One subsystem of SRR22360824_bin.10 (ParkinsonLab/Chicken_microbiome), a genome-scale metabolic model of an organism or community that the file does not name: 18 reactions and 2 genes.

1. Ethanol:NAD+ oxidoreductase, EC 1.1.1.1
   NAD + Ethanol <-> H+ + Acetaldehyde + NADH  (cytosol)
   Genes: k141_84490_4782_3652

2. propanoyl-CoA:phosphate propanoyltransferase, EC 2.3.1.222
   Phosphate + Propionyl-CoA <-> CoA + Propionyl phosphate  (cytosol)
   Genes: k141_61110_5002_5541

3. Glycerol:NAD+ oxidoreductase, EC 1.1.1.1
   NAD + Glycerol <-> H+ + NADH + D-Glyceraldehyde  (cytosol)
   Genes: k141_84490_4782_3652

4. Retinol:NAD+ oxidoreductase, EC 1.1.1.1
   NAD + Retinol <-> H+ + NADH + Retinal  (cytosol)
   Genes: k141_84490_4782_3652

5. Propane-1,3-diol:NAD+ 1-oxidoreductase, EC 1.1.1.1
   H+ + NADH + Propanal <-> NAD + Optal  (cytosol)
   Genes: k141_84490_4782_3652

6. Phenylethylalcohol:NAD+ oxidoreductase, EC 1.1.1.1
   NAD + 2-phenylethanol <-> H+ + NADH + alpha-Tolualdehyde  (cytosol)
   Genes: k141_84490_4782_3652

7. 4-Hydroxyphenylethanol:NAD+ oxidoreductase, EC 1.1.1.1
   NAD + Tyrosol <-> H+ + NADH + 4-Hydroxyphenylacetaldehyde  (cytosol)
   Genes: k141_84490_4782_3652

8. rxn03282, EC 1.1.1.1
   NAD + 5beta-Cholestane-3alpha,7alpha,26-triol <-> H+ + NADH + 3alpha,7alpha-Dihydroxy-5beta-cholestan-26-al  (cytosol)
   Genes: k141_84490_4782_3652

9. 3,4-Dihydroxyphenylethyleneglycol:NAD+ oxidoreductase, EC 1.1.1.1
   NAD + 3,4-Dihydroxyphenylethyleneglycol <-> H+ + NADH + 3,4-Dihydroxymandelaldehyde  (cytosol)
   Genes: k141_84490_4782_3652

10. 3-Methylbutanol:NAD(P) oxidoreductase, EC 1.1.1.1
   NAD + Isoamyl alcohol <-> H+ + NADH + 3-Methylbutanal  (cytosol)
   Genes: k141_84490_4782_3652

11. 1-hydroxymethylnaphthalene:NAD+ oxidoreductase, EC 1.1.1.1
   NAD + 1-Naphthalenemethanol <-> H+ + NADH + 1-Naphthaldehyde  (cytosol)
   Genes: k141_84490_4782_3652

12. (2-naphthyl)methanol:NAD+ oxidoreductase, EC 1.1.1.1
   NAD + (2-Naphthyl)methanol <-> H+ + NADH + 2-Naphthaldehyde  (cytosol)
   Genes: k141_84490_4782_3652

13. Trichloroethanol:NAD+ oxidoreductase, EC 1.1.1.1
   H+ + NADH + Chloral hydrate -> H2O + NAD + Trichloroethanol  (cytosol)
   Genes: k141_84490_4782_3652

14. alcophosphamide:NAD+ oxidoreductase, EC 1.1.1.1
   H+ + NADH + Aldophosphamide <-> NAD + Alcophosphamide  (cytosol)
   Genes: k141_84490_4782_3652

15. 2-phenyl-1,3-propanediol monocarbamate:NAD+ oxidoreductase, EC 1.1.1.1
   NAD + 2-Phenyl-1,3-propanediol monocarbamate <-> H+ + NADH + 3-Carbamoyl-2-phenylpropionaldehyde  (cytosol)
   Genes: k141_84490_4782_3652

16. 4-hydroxy-5-phenyltetrahydro-1,3-oxazin-2-one:NAD+ oxidoreductase, EC 1.1.1.1
   NAD + 4-Hydroxy-5-phenyltetrahydro-1,3-oxazin-2-one <-> H+ + NADH + 5-Phenyl-1,3-oxazinane-2,4-dione  (cytosol)
   Genes: k141_84490_4782_3652

17. trans-3-Chloro-2-propene-1-ol:NAD+ oxidoreductase, EC 1.1.1.1
   NAD + trans-3-Chloro-2-propene-1-ol <-> H+ + NADH + 3-Chloroallyl aldehyde  (cytosol)
   Genes: k141_84490_4782_3652

18. cis-3-Chloro-2-propene-1-ol:NAD+ oxidoreductase, EC 1.1.1.1
   NAD + cis-3-Chloro-2-propene-1-ol <-> H+ + NADH + cis-3-Chloroallyl aldehyde  (cytosol)
   Genes: k141_84490_4782_3652

Genes: k141_84490_4782_3652, k141_61110_5002_5541

Subsystem: (S)-propane-1,2-diol degradation